# Microbial metabolism in diverse environments - Saccharolobus islandicus M.16.27 (part 1 of 2)
KEGG pathway sim01120
Organism: Saccharolobus islandicus M.16.27 (Prokaryotes > Archaea > Thermoproteota > Saccharolobus)
The steps and any description are KEGG's general ones. This genome's genes are matched to them by orthology.
Class: Pathway map

Hydroxypropionate-hydroxybutylate cycle (module M00375, complete in this genome):
1. Acetyl-CoA <=> Malonyl-CoA. ATP + Acetyl-CoA + HCO3- <=> ADP + Orthophosphate + Malonyl-CoA (R00742, EC 6.4.1.2). Catalysed by acetyl-CoA/propionyl-CoA carboxylase: M1627_0254; acetyl-CoA/propionyl-CoA carboxylase: M1627_0252; biotin carboxyl carrier protein: M1627_0253.
2. Malonyl-CoA <=> 3-Oxopropanoate. 3-Oxopropanoate + CoA + NADP+ <=> Malonyl-CoA + NADPH + H+ (R00740, EC 1.2.1.75). Catalysed by malonyl-CoA/succinyl-CoA reductase (NADPH): M1627_2848.
3. 3-Oxopropanoate <=> 3-Hydroxypropanoate. 3-Hydroxypropanoate + NADP+ <=> 3-Oxopropanoate + NADPH + H+ (R09289, EC 1.1.1.298). Catalysed by 3-hydroxypropionate dehydrogenase (NADP+): M1627_1605.
4. 3-Hydroxypropanoate <=> 3-Hydroxypropionyl-CoA. 3-Hydroxypropionyl-CoA + Diphosphate + AMP <=> 3-Hydroxypropanoate + CoA + ATP (R09286, EC 6.2.1.36). Catalysed by 3-hydroxypropionyl-coenzyme A synthetase: M1627_2237.
5. 3-Hydroxypropionyl-CoA <=> Propenoyl-CoA. 3-Hydroxypropionyl-CoA <=> Propenoyl-CoA + H2O (R03045, EC 4.2.1.116, 4.2.1.17). Catalysed by enoyl-CoA hydratase: M1627_2742; 3-hydroxypropionyl-coenzyme A dehydratase: M1627_1597.
6. Propenoyl-CoA <=> Propanoyl-CoA. Propanoyl-CoA + NADP+ <=> Propenoyl-CoA + NADPH + H+ (R00919, EC 1.3.1.84). Catalysed by acryloyl-coenzyme A reductase: M1627_0286, M1627_1428.
7. Propanoyl-CoA <=> (S)-Methylmalonyl-CoA. ATP + Propanoyl-CoA + HCO3- <=> ADP + Orthophosphate + (S)-Methylmalonyl-CoA (R01859, EC 6.4.1.3). Catalysed by acetyl-CoA/propionyl-CoA carboxylase: M1627_0254; acetyl-CoA/propionyl-CoA carboxylase: M1627_0252; biotin carboxyl carrier protein: M1627_0253.
8. (S)-Methylmalonyl-CoA <=> (R)-Methylmalonyl-CoA. (R)-Methylmalonyl-CoA <=> (S)-Methylmalonyl-CoA (R02765, EC 5.1.99.1). Catalysed by methylmalonyl-CoA/ethylmalonyl-CoA epimerase: M1627_0216.
9. (R)-Methylmalonyl-CoA <=> Succinyl-CoA (R00833, EC 5.4.99.2). Catalysed by methylmalonyl-CoA mutase, N-terminal domain: M1627_0215; methylmalonyl-CoA mutase, C-terminal domain: M1627_0076.
10. Succinyl-CoA <=> Succinate semialdehyde. Succinyl-CoA + NADPH + H+ <=> Succinate semialdehyde + NADP+ + CoA (R09280, EC 1.2.1.76). Catalysed by malonyl-CoA/succinyl-CoA reductase (NADPH): M1627_2848; succinyl-CoA reductase: M1627_1112.
11. Succinate semialdehyde <=> 4-Hydroxybutanoic acid. 4-Hydroxybutanoic acid + NADP+ <=> Succinate semialdehyde + H+ + NADPH (R09281, EC 1.1.1.-). Catalysed by succinate semialdehyde reductase (NADPH): M1627_1747.
12. 4-Hydroxybutanoic acid <=> 4-Hydroxybutyryl-CoA. 4-Hydroxybutanoic acid + ATP + CoA <=> 4-Hydroxybutyryl-CoA + AMP + Diphosphate (R09279, EC 6.2.1.40). Catalysed by 4-hydroxybutyrate---CoA ligase (AMP-forming): M1627_0847.
13. 4-Hydroxybutyryl-CoA <=> Crotonoyl-CoA. 4-Hydroxybutyryl-CoA <=> Crotonoyl-CoA + H2O (R10782, EC 4.2.1.120). Catalysed by 4-hydroxybutyryl-CoA dehydratase / vinylacetyl-CoA-Delta-isomerase: M1627_0293, M1627_2638.
14. Crotonoyl-CoA <=> (S)-3-Hydroxybutanoyl-CoA. (S)-3-Hydroxybutanoyl-CoA <=> Crotonoyl-CoA + H2O (R03026, EC 4.2.1.17). Catalysed by enoyl-CoA hydratase: M1627_2742; enoyl-CoA hydratase / 3-hydroxyacyl-CoA dehydrogenase: M1627_2435, M1627_2513, M1627_0303, M1627_0828, M1627_0887.
15. (S)-3-Hydroxybutanoyl-CoA <=> Acetoacetyl-CoA. (S)-3-Hydroxybutanoyl-CoA + NAD+ <=> Acetoacetyl-CoA + NADH + H+ (R01975, EC 1.1.1.35). Catalysed by enoyl-CoA hydratase / 3-hydroxyacyl-CoA dehydrogenase: M1627_2435, M1627_2513, M1627_0303, M1627_0828, M1627_0887.
16. Acetoacetyl-CoA <=> Acetyl-CoA. 2 Acetyl-CoA <=> CoA + Acetoacetyl-CoA (R00238, EC 2.3.1.16, 2.3.1.9). Catalysed by acetyl-CoA C-acetyltransferase: M1627_0173, M1627_0287, M1627_0683, M1627_0684, M1627_0820, M1627_1702, M1627_2511, M1627_2672, M1627_2741.

Non-phosphorylative Entner-Doudoroff pathway, gluconate/galactonate => glycerate (module M00309, complete in this genome):
1. D-Gluconic acid <=> 2-Dehydro-3-deoxy-D-gluconate. D-Gluconic acid <=> 2-Dehydro-3-deoxy-D-gluconate + H2O (R01538, EC 4.2.1.140). Catalysed by gluconate/galactonate dehydratase: M1627_2242, M1627_2703.
2. 2-Dehydro-3-deoxy-D-gluconate <=> D-Glyceraldehyde + Pyruvate (R08570, EC 4.1.2.55). Catalysed by 2-dehydro-3-deoxy-phosphogluconate/2-dehydro-3-deoxy-6-phosphogalactonate aldolase: M1627_2243.
3. New starting compound: D-Galactonate <=> 2-Dehydro-3-deoxy-D-galactonate. D-Galactonate <=> 2-Dehydro-3-deoxy-D-galactonate + H2O (R03033, EC 4.2.1.140). Catalysed by gluconate/galactonate dehydratase: M1627_2242, M1627_2703.
4. 2-Dehydro-3-deoxy-D-galactonate <=> D-Glyceraldehyde + Pyruvate. 2-Dehydro-3-deoxy-D-galactonate <=> Pyruvate + D-Glyceraldehyde (R10616, EC 4.1.2.55). Catalysed by 2-dehydro-3-deoxy-phosphogluconate/2-dehydro-3-deoxy-6-phosphogalactonate aldolase: M1627_2243.
5. D-Glyceraldehyde <=> D-Glycerate. D-Glyceraldehyde + H2O + Acceptor <=> D-Glycerate + Reduced acceptor (R10324, EC 1.2.99.8). Catalysed by glyceraldehyde dehydrogenase large subunit: M1627_2727; glyceraldehyde dehydrogenase medium subunit: M1627_2729; glyceraldehyde dehydrogenase small subunit: M1627_2728.

Pentose phosphate pathway, archaea, fructose-6P => ribose-5P (module M00580, complete in this genome):
1. D-Fructose 6-phosphate <=> D-arabino-Hex-3-ulose 6-phosphate. D-arabino-Hex-3-ulose 6-phosphate <=> D-Fructose 6-phosphate (R05339, EC 5.3.1.27). Catalysed by 6-phospho-3-hexuloisomerase: M1627_2065.
2. D-arabino-Hex-3-ulose 6-phosphate <=> D-Ribulose 5-phosphate. D-Ribulose 5-phosphate + Formaldehyde <=> D-arabino-Hex-3-ulose 6-phosphate (R05338, EC 4.1.2.43). Catalysed by 3-hexulose-6-phosphate synthase: M1627_2009.
3. D-Ribulose 5-phosphate <=> D-Ribose 5-phosphate. D-Ribose 5-phosphate <=> D-Ribulose 5-phosphate (R01056, EC 5.3.1.6). Catalysed by ribose 5-phosphate isomerase A: M1627_1294.

CAM (Crassulacean acid metabolism), dark (module M00168, complete in this genome):
1. Phosphoenolpyruvate + CO2 <=> Oxaloacetate. Orthophosphate + Oxaloacetate <=> H2O + Phosphoenolpyruvate + CO2 (R00345, EC 4.1.1.31). Catalysed by phosphoenolpyruvate carboxylase: M1627_0069.
2. Oxaloacetate <=> (S)-Malate. (S)-Malate + NAD+ <=> Oxaloacetate + NADH + H+ (R00342, EC 1.1.1.37). Catalysed by malate dehydrogenase: M1627_2779.

Dicarboxylate-hydroxybutyrate cycle (module M00374, partly present):
1. Acetyl-CoA <=> Pyruvate. 2 Reduced ferredoxin + Acetyl-CoA + CO2 + 2 H+ <=> 2 Oxidized ferredoxin + Pyruvate + CoA (R01196, EC 1.2.7.1, 1.2.7.11). Catalysed by pyruvate ferredoxin oxidoreductase alpha subunit: M1627_0345, M1627_2621; pyruvate ferredoxin oxidoreductase beta subunit: M1627_0344, M1627_0379, M1627_2622; pyruvate ferredoxin oxidoreductase delta subunit: M1627_0346, M1627_0381, M1627_2620; pyruvate ferredoxin oxidoreductase gamma subunit: M1627_0382, M1627_2619; 2-oxoglutarate/2-oxoacid ferredoxin oxidoreductase subunit alpha: M1627_2550; 2-oxoglutarate/2-oxoacid ferredoxin oxidoreductase subunit beta: M1627_2549.
2. Pyruvate <=> Phosphoenolpyruvate. ATP + Pyruvate + H2O <=> AMP + Phosphoenolpyruvate + Orthophosphate (R00199, EC 2.7.9.2). Catalysed by pyruvate, water dikinase: M1627_1386.
3. Phosphoenolpyruvate <=> Oxaloacetate. Reaction R00345 (M1627_0069), as in step 1 of module M00168.
4. Oxaloacetate <=> (S)-Malate. Reaction R00342 (M1627_2779), as in step 2 of module M00168.
5. (S)-Malate <=> Fumarate. (S)-Malate <=> Fumarate + H2O (R01082, EC 4.2.1.2). Catalysed by fumarate hydratase, class II: M1627_1210.
6. Fumarate <=> Succinate. Quinone + Succinate <=> Hydroquinone + Fumarate (R02164, EC 1.3.5.1). Catalysed by succinate dehydrogenase flavoprotein subunit: M1627_0155; succinate dehydrogenase iron-sulfur subunit: M1627_0156; succinate dehydrogenase cytochrome b subunit: M1627_0157; succinate dehydrogenase subunit D: M1627_0158.
7. Succinate <=> Succinyl-CoA. ATP + Succinate + CoA <=> ADP + Orthophosphate + Succinyl-CoA (R00405, EC 6.2.1.5). Catalysed by succinyl-CoA synthetase alpha subunit: M1627_0276; succinyl-CoA synthetase beta subunit: M1627_0275.
8. Succinyl-CoA <=> Succinate semialdehyde. Reaction R09280 (M1627_2848, M1627_1112), as in step 10 of module M00375.
9. Succinate semialdehyde <=> 4-Hydroxybutanoic acid. Reaction R09281 (M1627_1747), as in step 11 of module M00375.
10. 4-Hydroxybutanoic acid <=> 4-Hydroxybutyryl-CoA. Reaction R09279 (M1627_0847), as in step 12 of module M00375.
11. 4-Hydroxybutyryl-CoA <=> Crotonoyl-CoA. Reaction R10782 (M1627_0293, M1627_2638), as in step 13 of module M00375.
12. Crotonoyl-CoA <=> (S)-3-Hydroxybutanoyl-CoA. Reaction R03026 (M1627_2742, M1627_2435, M1627_2513, M1627_0303, M1627_0828, M1627_0887), as in step 14 of module M00375.
13. (S)-3-Hydroxybutanoyl-CoA <=> Acetoacetyl-CoA. Reaction R01975 (M1627_2435, M1627_2513, M1627_0303, M1627_0828, M1627_0887), as in step 15 of module M00375.
14. Acetoacetyl-CoA <=> Acetyl-CoA. Reaction R00238 (M1627_0173, M1627_0287, M1627_0683, M1627_0684, M1627_0820, M1627_1702, M1627_2511, M1627_2672, M1627_2741), as in step 16 of module M00375.

Reductive citrate cycle (Arnon-Buchanan cycle) (module M00173, partly present):
1. Acetyl-CoA <=> Pyruvate. Reaction R01196 (M1627_0345, M1627_2621, M1627_0344, M1627_0379, M1627_2622, M1627_0346, M1627_0381, M1627_2620, M1627_0382, M1627_2619, M1627_2550, M1627_2549), as in step 1 of module M00374.
2. Pyruvate <=> Phosphoenolpyruvate. Reaction R00199 (M1627_1386), as in step 2 of module M00374.
3. Phosphoenolpyruvate <=> Oxaloacetate. Reaction R00345 (M1627_0069), as in step 1 of module M00168.
4. Oxaloacetate <=> (S)-Malate. Reaction R00342 (M1627_2779), as in step 2 of module M00168.
5. (S)-Malate <=> Fumarate. Reaction R01082 (M1627_1210), as in step 5 of module M00374.
6. Fumarate <=> Succinate. Reaction R02164 (M1627_0155, M1627_0156, M1627_0157, M1627_0158), as in step 6 of module M00374.
7. Succinate <=> Succinyl-CoA. Reaction R00405 (M1627_0276, M1627_0275), as in step 7 of module M00374.
8. Succinyl-CoA <=> 2-Oxoglutarate. 2 Reduced ferredoxin + Succinyl-CoA + CO2 + 2 H+ <=> 2 Oxidized ferredoxin + 2-Oxoglutarate + CoA (R01197, EC 1.2.7.11, 1.2.7.3). Catalysed by 2-oxoglutarate/2-oxoacid ferredoxin oxidoreductase subunit alpha: M1627_2550; 2-oxoglutarate/2-oxoacid ferredoxin oxidoreductase subunit beta: M1627_2549.
9. 2-Oxoglutarate <=> Isocitrate. Isocitrate + NADP+ <=> 2-Oxoglutarate + CO2 + NADPH + H+ (R00267, EC 1.1.1.42). Catalysed by isocitrate dehydrogenase: M1627_2852.
10. Isocitrate <=> cis-Aconitate. Isocitrate <=> cis-Aconitate + H2O (R01900, EC 4.2.1.3). Catalysed by aconitate hydratase: M1627_0897, M1627_1195.
11. cis-Aconitate <=> Citrate. Citrate <=> cis-Aconitate + H2O (R01325, EC 4.2.1.3). Catalysed by aconitate hydratase: M1627_0897, M1627_1195.
12. Citrate <=> (3S)-Citryl-CoA. Reaction R01322. No gene is listed for this step.
13. (3S)-Citryl-CoA <=> Oxaloacetate + Acetyl-CoA. Reaction R00354. No gene is listed for this step.

Semi-phosphorylative Entner-Doudoroff pathway, gluconate => glycerate-3P (module M00308, partly present):
1. D-Gluconic acid <=> 2-Dehydro-3-deoxy-D-gluconate. Reaction R01538 (M1627_2242, M1627_2703), as in step 1 of module M00309.
2. 2-Dehydro-3-deoxy-D-gluconate <=> 2-Dehydro-3-deoxy-6-phospho-D-gluconate. ATP + 2-Dehydro-3-deoxy-D-gluconate <=> ADP + 2-Dehydro-3-deoxy-6-phospho-D-gluconate (R01541, EC 2.7.1.178). Catalysed by 2-dehydro-3-deoxyglucono/galactono-kinase: M1627_2244.
3. 2-Dehydro-3-deoxy-6-phospho-D-gluconate <=> D-Glyceraldehyde 3-phosphate + Pyruvate (R05605, EC 4.1.2.55). Catalysed by 2-dehydro-3-deoxy-phosphogluconate/2-dehydro-3-deoxy-6-phosphogalactonate aldolase: M1627_2243.
4. D-Glyceraldehyde 3-phosphate <=> 3-Phospho-D-glyceroyl phosphate. D-Glyceraldehyde 3-phosphate + Orthophosphate + NAD+ <=> 3-Phospho-D-glyceroyl phosphate + NADH + H+ (R01061, EC 1.2.1.59). Catalysed by glyceraldehyde-3-phosphate dehydrogenase (NAD(P)+) (phosphorylating): M1627_1697. Alternatively: D-Glyceraldehyde 3-phosphate + Orthophosphate + NADP+ <=> 3-Phospho-D-glyceroyl phosphate + NADPH + H+ (R01063, EC 1.2.1.59). Catalysed by glyceraldehyde-3-phosphate dehydrogenase (NAD(P)+) (phosphorylating): M1627_1697.
5. 3-Phospho-D-glyceroyl phosphate <=> 3-Phospho-D-glycerate. ATP + 3-Phospho-D-glycerate <=> ADP + 3-Phospho-D-glyceroyl phosphate (R01512, EC 2.7.2.3). Catalysed by phosphoglycerate kinase: M1627_1696.

Formaldehyde assimilation, serine pathway (module M00346, partly present):
1. Glycine <=> L-Serine. 5,10-Methylenetetrahydrofolate + Glycine + H2O <=> Tetrahydrofolate + L-Serine (R00945, EC 2.1.2.1). Catalysed by glycine hydroxymethyltransferase: M1627_1699.
2. L-Serine <=> Hydroxypyruvate. Reaction R00588. No gene is listed for this step.
3. Hydroxypyruvate <=> D-Glycerate. Reaction R01388. No gene is listed for this step.
4. D-Glycerate <=> 2-Phospho-D-glycerate. D-Glycerate + ATP <=> 2-Phospho-D-glycerate + ADP (R08572, EC 2.7.1.165). Catalysed by glycerate 2-kinase: M1627_1586.
5. 2-Phospho-D-glycerate <=> Phosphoenolpyruvate. 2-Phospho-D-glycerate <=> Phosphoenolpyruvate + H2O (R00658, EC 4.2.1.11). Catalysed by enolase 1/2/3: M1627_1358.
6. Phosphoenolpyruvate <=> Oxaloacetate. Reaction R00345 (M1627_0069), as in step 1 of module M00168.
7. Oxaloacetate <=> (S)-Malate. Reaction R00342 (M1627_2779), as in step 2 of module M00168.
8. (S)-Malate <=> L-Malyl-CoA. Reaction R01256. No gene is listed for this step.
9. L-Malyl-CoA <=> Glyoxylate. Reaction R00473. No gene is listed for this step.
10. Glyoxylate <=> Glycine. Reaction R00588. No gene is listed for this step.

Pentose phosphate pathway, non-oxidative phase, fructose-6P => ribose-5P (module M00007, partly present):
1. D-Fructose 6-phosphate + D-Glyceraldehyde 3-phosphate <=> D-Erythrose 4-phosphate + D-Xylulose 5-phosphate (R01067, EC 2.2.1.1). Catalysed by transketolase: M1627_1918, M1627_1919.
2. D-Erythrose 4-phosphate + D-Fructose 6-phosphate <=> Sedoheptulose 7-phosphate + D-Glyceraldehyde 3-phosphate. Reaction R08575. No gene is listed for this step.
3. Sedoheptulose 7-phosphate + D-Glyceraldehyde 3-phosphate <=> D-Ribose 5-phosphate + D-Xylulose 5-phosphate (R01641, EC 2.2.1.1). Catalysed by transketolase: M1627_1918, M1627_1919.
4. D-Xylulose 5-phosphate <=> D-Ribulose 5-phosphate. Reaction R01529. No gene is listed for this step.
5. D-Ribulose 5-phosphate <=> D-Ribose 5-phosphate. Reaction R01056 (M1627_1294), as in step 3 of module M00580.

Further reactions:
- (R)-3-Hydroxybutanoyl-CoA <=> Crotonoyl-CoA. (R)-3-Hydroxybutanoyl-CoA <=> Crotonoyl-CoA + H2O (R03027, EC 4.2.1.55). Catalysed by 3-hydroxybutyryl-CoA dehydratase: M1627_0818.
- (2S)-Ethylmalonyl-CoA <=> (2R)-Ethylmalonyl-CoA (R09979, EC 5.1.99.1). Catalysed by methylmalonyl-CoA/ethylmalonyl-CoA epimerase: M1627_0216.
- Oxaloacetate + Acetyl-CoA <=> Citrate. Citrate + CoA <=> Acetyl-CoA + H2O + Oxaloacetate (R00351, EC 2.3.3.1). Catalysed by citrate synthase: M1627_2775.
- Isocitrate <=> Oxalosuccinate. Isocitrate + NADP+ <=> Oxalosuccinate + NADPH + H+ (R01899, EC 1.1.1.42). Catalysed by isocitrate dehydrogenase: M1627_2852.
- Oxalosuccinate <=> 2-Oxoglutarate. Oxalosuccinate <=> 2-Oxoglutarate + CO2 (R00268, EC 1.1.1.42). Catalysed by isocitrate dehydrogenase: M1627_2852.
- 2-Oxoglutarate <=> L-Glutamate. L-Glutamate + NADP+ + H2O <=> 2-Oxoglutarate + Ammonia + NADPH + H+ (R00248, EC 1.4.1.3). Catalysed by glutamate dehydrogenase (NAD(P)+): M1627_0705, M1627_1005.
- D-Glyceraldehyde 3-phosphate <=> Glycerone phosphate (R01015, EC 5.3.1.1). Catalysed by triosephosphate isomerase (TIM): M1627_2772.
- D-Glyceraldehyde 3-phosphate + Glycerone phosphate <=> D-Fructose 1,6-bisphosphate. D-Fructose 1,6-bisphosphate <=> Glycerone phosphate + D-Glyceraldehyde 3-phosphate (R01068, EC 4.1.2.13). Catalysed by fructose 1,6-bisphosphate aldolase/phosphatase: M1627_1932; fructose-bisphosphate aldolase, class I: M1627_2218.
- D-Fructose 1,6-bisphosphate <=> D-Fructose 6-phosphate. D-Fructose 1,6-bisphosphate + H2O <=> D-Fructose 6-phosphate + Orthophosphate (R00762, EC 3.1.3.11). Catalysed by fructose 1,6-bisphosphate aldolase/phosphatase: M1627_1932.
- D-Erythrose 4-phosphate + Glycerone phosphate <=> Sedoheptulose 1,7-bisphosphate. Sedoheptulose 1,7-bisphosphate <=> Glycerone phosphate + D-Erythrose 4-phosphate (R01829, EC 4.1.2.13). Catalysed by fructose-bisphosphate aldolase, class I: M1627_2218.
- D-Fructose 6-phosphate <=> alpha-D-Glucose 6-phosphate. alpha-D-Glucose 6-phosphate <=> D-Fructose 6-phosphate (R13199, EC 5.3.1.9). Catalysed by glucose/mannose-6-phosphate isomerase: M1627_0092.
- alpha-D-Glucose 6-phosphate <=> beta-D-Glucose 6-phosphate (R02739, EC 5.3.1.9). Catalysed by glucose/mannose-6-phosphate isomerase: M1627_0092.
- trans-Cinnamate <=> cis-3-(3-Carboxyethenyl)-3,5-cyclohexadiene-1,2-diol. trans-Cinnamate + Oxygen + NADH + H+ <=> cis-3-(3-Carboxyethenyl)-3,5-cyclohexadiene-1,2-diol + NAD+ (R06783, EC 1.14.12.19). Catalysed by 3-phenylpropionate/trans-cinnamate dioxygenase ferredoxin reductase component: M1627_0334.
- Phenylacetic acid <=> Phenylacetyl-CoA. ATP + Phenylacetic acid + CoA <=> AMP + Diphosphate + Phenylacetyl-CoA (R02539, EC 6.2.1.30). Catalysed by phenylacetate-CoA ligase: M1627_2739.
- 5-Carboxy-2-pentenoyl-CoA <=> (3S)-3-Hydroxyadipyl-CoA. 5-Carboxy-2-pentenoyl-CoA + H2O <=> (3S)-3-Hydroxyadipyl-CoA (R06942, EC 4.2.1.17). Catalysed by enoyl-CoA hydratase: M1627_2742.
- (3S)-3-Hydroxyadipyl-CoA <=> 3-Oxoadipyl-CoA. (3S)-3-Hydroxyadipyl-CoA + NAD+ <=> 3-Oxoadipyl-CoA + NADH + H+ (R06941, EC 1.1.1.157). Catalysed by 3-hydroxybutyryl-CoA dehydrogenase: M1627_2435, M1627_2513.
- 3-Oxoadipyl-CoA <=> Succinyl-CoA. Succinyl-CoA + Acetyl-CoA <=> CoA + 3-Oxoadipyl-CoA (R00829, EC 2.3.1.16). Catalysed by acetyl-CoA acyltransferase: M1627_0287.
- Coenzyme M 7-mercaptoheptanoylthreonine-phosphate heterodisulfide <=> Coenzyme B + Coenzyme M. Coenzyme B + Coenzyme M + 2 Oxidized ferredoxin <=> Coenzyme M 7-mercaptoheptanoylthreonine-phosphate heterodisulfide + 2 Reduced ferredoxin + 2 H+ (R11931, EC 1.8.7.3). Catalysed by heterodisulfide reductase subunit A2: M1627_1163; heterodisulfide reductase subunit B2: M1627_1160, M1627_1164; heterodisulfide reductase subunit C2: M1627_1161, M1627_1165.
- Coenzyme M 7-mercaptoheptanoylthreonine-phosphate heterodisulfide <=> Coenzyme B + Coenzyme M. Coenzyme B + Coenzyme M + 2 Coenzyme F420 + 2 Reduced ferredoxin + 2 H+ <=> Coenzyme M 7-mercaptoheptanoylthreonine-phosphate heterodisulfide + 2 Reduced coenzyme F420 + 2 Oxidized ferredoxin (R11928, EC 1.8.98.4). Catalysed by heterodisulfide reductase subunit A2: M1627_1163; heterodisulfide reductase subunit B2: M1627_1160, M1627_1164; heterodisulfide reductase subunit C2: M1627_1161, M1627_1165.
- Coenzyme M 7-mercaptoheptanoylthreonine-phosphate heterodisulfide <=> Coenzyme B + Coenzyme M. Coenzyme B + Coenzyme M + 2 Reduced ferredoxin + 2 H+ <=> Coenzyme M 7-mercaptoheptanoylthreonine-phosphate heterodisulfide + 2 Oxidized ferredoxin + 2 Hydrogen (R11943, EC 1.8.98.5). Catalysed by heterodisulfide reductase subunit A2: M1627_1163; heterodisulfide reductase subunit B2: M1627_1160, M1627_1164; heterodisulfide reductase subunit C2: M1627_1161, M1627_1165.
- Coenzyme M 7-mercaptoheptanoylthreonine-phosphate heterodisulfide <=> Coenzyme B + Coenzyme M. Coenzyme B + Coenzyme M + 2 Reduced ferredoxin + 2 CO2 + 2 H+ <=> Coenzyme M 7-mercaptoheptanoylthreonine-phosphate heterodisulfide + 2 Oxidized ferredoxin + 2 Formate (R11944, EC 1.8.98.6). Catalysed by heterodisulfide reductase subunit A2: M1627_1163; heterodisulfide reductase subunit B2: M1627_1160, M1627_1164; heterodisulfide reductase subunit C2: M1627_1161, M1627_1165.
- Acetate <=> Acetyl-CoA. ATP + Acetate + CoA <=> AMP + Diphosphate + Acetyl-CoA (R00235, EC 6.2.1.1). Catalysed by acetyl-CoA synthetase: M1627_0033, M1627_0667, M1627_0676, M1627_0686, M1627_0708, M1627_0813, M1627_0844, M1627_0916, M1627_2521.
- (2R)-3-Sulfolactate <=> 3-Sulfopyruvate. (2R)-3-Sulfolactate + NAD+ <=> 3-Sulfopyruvate + NADH + H+ (R07136, EC 1.1.1.37). Catalysed by malate dehydrogenase: M1627_2779.
- L-Aspartate <=> 4-Phospho-L-aspartate. ATP + L-Aspartate <=> ADP + 4-Phospho-L-aspartate (R00480, EC 2.7.2.4). Catalysed by aspartate kinase: M1627_1391.
- 4-Phospho-L-aspartate <=> L-Aspartate 4-semialdehyde. L-Aspartate 4-semialdehyde + Orthophosphate + NADP+ <=> 4-Phospho-L-aspartate + NADPH + H+ (R02291, EC 1.2.1.11). Catalysed by aspartate-semialdehyde dehydrogenase: M1627_1392.
- L-Xylulose 5-phosphate <=> L-Ribulose 5-phosphate. L-Ribulose 5-phosphate <=> L-Xylulose 5-phosphate (R03244, EC 5.1.3.22). Catalysed by L-ribulose-5-phosphate 3-epimerase: M1627_2406.
- Sulfate <=> Adenylyl sulfate. ATP + Sulfate <=> Diphosphate + Adenylyl sulfate (R00529, EC 2.7.7.4). Catalysed by sulfate adenylyltransferase: M1627_2493.
- 3'-Phosphoadenylyl sulfate <=> Sulfite. Thioredoxin + 3'-Phosphoadenylyl sulfate <=> Thioredoxin disulfide + Sulfite + Adenosine 3',5'-bisphosphate (R02021, EC 1.8.4.8). Catalysed by phosphoadenosine phosphosulfate reductase: M1627_2494.
- 2-Oxo-2,3-dihydrofuran-5-acetate <=> 3-Oxoadipate. 2-Oxo-2,3-dihydrofuran-5-acetate + H2O <=> 3-Oxoadipate (R02991, EC 3.1.1.24). Catalysed by 3-oxoadipate enol-lactonase: M1627_2100.
- Nitrite <=> Nitrate. Nitrite + Acceptor + H2O <=> Nitrate + Reduced acceptor (R00798, EC 1.7.99.-). Catalysed by nitrate reductase / nitrite oxidoreductase, alpha subunit: M1627_0832; nitrate reductase / nitrite oxidoreductase, beta subunit: M1627_0833.
